Arginine and proline metabolism in Cutibacterium acnes HL046PA1
Subsystem of AGORA2 Cutibacterium acnes HL046PA1, a genome-scale metabolic model of Cutibacterium acnes HL046PA1, version 2.01. It holds 27 reactions and 32 genes.

1. 1-Pyrroline-4-hydroxy-2-carboxylate aminohydrolase (decyclizing), EC 3.5.4.22
   1-Pyrroline-4-hydroxy-2-carboxylate + Water + proton <-> 2,5-Dioxopentanoate + Ammonium  (cytosol)
   Genes: WP_002518206.1 or HMPREF9592_RS01800

2. 5-deoxyadenosine nuclosidase
   5-Deoxyadenosine + Water -> 5-deoxyribose + Adenine  (cytosol)

3. acetylglutamate kinase, EC 2.7.2.8
   N-acetyl-L-glutamate(2-) + ATP -> N-acetyl-L-gamma-glutamyl phosphate(3-) + ADP  (cytosol)
   Genes: 765094.3.1137_19_1.peg

4. acetylornithine transaminase, EC 2.6.1.11
   N(2)-acetyl-L-ornithine + 2-Oxoglutarate <-> 2-acetamido-5-oxopentanoate + L-glutamate  (cytosol)
   Genes: 765094.3.1136_7.peg

5. glutamate 5-kinase, EC 2.7.2.11
   ATP + L-glutamate -> ADP + L-Glutamate 5-phosphate  (cytosol)
   Genes: 765094.3.1682.peg

6. Glutamate-5-semialdehyde dehydrogenase, reversible, EC 1.2.1.41
   L-Glutamate 5-phosphate + proton + Nicotinamide adenine dinucleotide phosphate - reduced <-> L-Glutamate 5-semialdehyde + Nicotinamide adenine dinucleotide phosphate + hydrogenphosphate  (cytosol)
   Genes: 765094.3.1681.peg

7. L-Ornithine:2-oxo-acid aminotransferase
   2-Oxocarboxylate + Ornithine <-> L-Glutamate 5-semialdehyde + proton + L-2-Amino acid  (cytosol)
   Genes: WP_002518122.1

8. L-ornithine:2-oxoglutarate aminotransferase
   2-Oxoglutarate + Ornithine <-> 3,4-Dihydro-2H-Pyrrole-2-carboxylate + L-glutamate + Water + proton  (cytosol)
   Genes: WP_002518122.1

9. Adenosylmethionine Decarboxylase, EC 4.1.1.50
   S-Adenosyl-L-methionine + proton -> S-Adenosylmethioninamine + Carbon dioxide  (cytosol)

10. allophanate hydrolase, EC 3.5.1.54
   Allophanate + Water + 3 proton -> 2 Carbon dioxide + 2 Ammonium  (cytosol)
   Genes: (WP_002513006.1 or WP_002524674.1) or (HMPREF9592_RS07325 and HMPREF9592_RS07320)

11. L-Arginine:glycine amidinotransferase
   4-Aminobutanoate + L-arginine <-> 4-Guanidinobutanoate + Ornithine  (cytosol)
   Genes: WP_002520051.1 or HMPREF9592_RS06565

12. ornithine cyclodeaminase, EC 4.3.1.12
   Ornithine -> Ammonium + L-proline  (cytosol)
   Genes: 765094.3.1207.peg

13. L-ProlineNADP+ 5-oxidoreductase, EC 1.5.1.2
   Nicotinamide adenine dinucleotide phosphate + L-proline <-> 1-Pyrroline-5-carboxylate + 2 proton + Nicotinamide adenine dinucleotide phosphate - reduced  (cytosol)
   Genes: HMPREF9592_RS07170 or WP_002545768.1

14. L-ProlineNAD+ 5-Oxidoreductase, EC 1.5.1.2, 1.5.99.8
   Nicotinamide adenine dinucleotide + L-proline -> 1-Pyrroline-5-carboxylate + 2 proton + Nicotinamide adenine dinucleotide - reduced  (cytosol)
   Genes: HMPREF9592_RS07170 or WP_002545768.1

15. Proline Dehydrogenase, EC 1.5.-.-, 1.5.99.8
   Flavin adenine dinucleotide oxidized + L-proline -> 1-Pyrroline-5-carboxylate + Flavin adenine dinucleotide reduced + proton  (cytosol)
   Genes: HMPREF9592_RS02370 or HMPREF9592_RS07185

16. ornithine transaminase, EC 2.6.1.13
   2-Oxoglutarate + Ornithine -> L-Glutamate 5-semialdehyde + L-glutamate  (cytosol)
   Genes: WP_002518122.1

17. Arginine deiminase, EC 3.5.3.6
   L-arginine + Water -> L-citrulline + Ammonium  (cytosol)
   Genes: (WP_002515158.1 or HMPREF9592_RS02195) or (HMPREF9592_RS02195 or WP_002515158.1)

18. Carbamate kinase, EC 2.7.2.2
   ATP + Carbon dioxide + Ammonium <-> ADP + Carbamoyl phosphate + 2 proton  (cytosol)
   Genes: WP_002515151.1 or HMPREF9592_RS02205

19. N-acetylornithine carbamoyltransferase, EC 2.1.3.9
   N(2)-acetyl-L-ornithine + Carbamoyl phosphate -> N-Acetyl-L-citrulline + hydrogenphosphate  (cytosol)
   Genes: WP_002517325.1 or HMPREF9592_RS08830

20. Creatinine iminohydrolase
   creatinine + Water + proton <-> N-Methylhydantoin + Ammonium  (cytosol)
   Genes: HMPREF9592_RS01810

21. L-Erythro-4-Hydroxyglutamate:2-Oxoglutarate Aminotransferase, EC 2.6.1.1
   2-Oxoglutarate + erythro-4-hydroxy-L-glutamate(1-) -> 4-hydroxy-2-oxoglutarate(2-) + L-glutamate  (cytosol)
   Genes: HMPREF9592_RS12545 or HMPREF9592_RS03500

22. 2-dehydro-3-deoxy-phosphogluconate aldolase, EC 4.1.2.14
   4-hydroxy-2-oxoglutarate(2-) <-> glyoxylate + Pyruvate  (cytosol)
   Genes: (HMPREF9592_RS06925 and HMPREF9592_RS06925) or HMPREF9592_RS06925

23. gamma-glutamyl-gamma aminobutyric acid dehydrogenase, EC 1.2.1.-
   gamma-glutamyl-gamma-butyraldehyde + Water + Nicotinamide adenine dinucleotide phosphate <-> gamma-glutamyl-gamma aminobutyric acid + 2 proton + Nicotinamide adenine dinucleotide phosphate - reduced  (cytosol)
   Genes: HMPREF9592_RS07175 or WP_002517116.1

24. Gamma-glutamyl-gamma aminobutyric acid dehydrogenase, NAD, EC 1.2.1.-
   gamma-glutamyl-gamma-butyraldehyde + Water + Nicotinamide adenine dinucleotide <-> gamma-glutamyl-gamma aminobutyric acid + 2 proton + Nicotinamide adenine dinucleotide - reduced  (cytosol)
   Genes: WP_002517116.1 or HMPREF9592_RS07175

25. methylthioadenosine nucleosidase, EC 3.2.2.16
   5-Methylthioadenosine + Water -> 5-Methylthio-D-ribose + Adenine  (cytosol)
   Genes: (HMPREF9592_RS04575 or WP_002518978.1) and HMPREF9592_RS04575

26. Proline dehydrogenase (trans-4-Hydroxy-L-proline), EC 1.5.99.8
   trans-4-hydroxy-L-proline + Flavin adenine dinucleotide oxidized <-> L-1-Pyrroline-3-hydroxy-5-carboxylate + Flavin adenine dinucleotide reduced + proton  (cytosol)
   Genes: HMPREF9592_RS02370 or HMPREF9592_RS07185

27. Succinylarginine dihydrolase, EC 2.6.1.69
   2 Water + 2 proton + N2-Succinyl-L-arginine -> Carbon dioxide + 2 Ammonium + N2-Succinyl-L-ornithine  (cytosol)
   Genes: HMPREF9592_RS02195 or WP_002515158.1